Lipid Metabolism in an organism or community that the file does not name
Subsystem of SRR9206022.asm1 (Gibbons-Lab/2021_microbiome_course_data), a genome-scale metabolic model of an organism or community that the file does not name. It holds 11 reactions and 7 genes.
The model file names no subsystems; reactions are grouped by the subsystem or pathway that their identifiers have in BiGG, VMH, KEGG or MetaCyc, so a group may be only a fragment of its pathway.

- (S)-3-Methyl-2-oxopentanoate + H+ + Lipoamide -> S-(2-Methylbutanoyl)-dihydrolipoamide + CO2 in the cytosol. 3-Methyl-2-oxopentanoate:lipoamide oxidoreductase(decarboxylating and acceptor-2-methylpropanoylating) (EC 1.2.4.4), encoded by k141_575_27.
- S-(2-Methylbutanoyl)-dihydrolipoamide + CoA <-> 2-Methylbutanoyl-CoA + Dihydrolipoamide in the cytosol. S-2-methylbutanoyl-CoA enzyme N6-dihydrolipoyllysine, encoded by k141_575_28.
- Dihydrolipoamide + Isobutyryl-CoA <-> S-(2-Methylpropanoyl)-dihydrolipoamide + CoA + H+ in the cytosol. 2-methylpropanoyl-CoA enzyme N6-dihydrolipoyllysine, encoded by k141_575_28.
- Dihydroxyacetone phosphate + H2O -> Dihydroxyacetone + Phosphate in the cytosol. Alkaline phosphatase, encoded by k141_815_72.
- 3-Methyl-2-oxobutanoate + Lipoamide -> S-(2-Methylpropanoyl)-dihydrolipoamide + CO2 in the cytosol. BKDA2, encoded by k141_575_27.
- ATP + (R)-Glycerate -> 3-Phospho-D-glycerate + ADP + H+ in the cytosol. Glycerate kinase, encoded by k141_655_51.
- Sn-Glycero-3-phosphocholine + H2O -> Choline + Glycerol 3-phosphate + H+ in the extracellular space. Glycerophosphodiester phosphodiesterase (Glycerophosphocholine), encoded by k141_1042_47 or k141_654_8.
- Glycerophosphoglycerol + H2O -> Glycerol 3-phosphate + Glycerol + H+ in the extracellular space. Glycerophosphodiester phosphodiesterase (Glycerophosphoethanolamine), encoded by k141_1042_47 or k141_654_8.
- Glycerophosphoserine + H2O -> Glycerol 3-phosphate + H+ + L-Serine in the extracellular space. Glycerophosphodiester phosphodiesterase (Glycerophosphoserine), encoded by k141_1042_47 or k141_654_8.
- Glycerophosphoglycerol [extracellular space] + H2O [cytosol] -> Glycerol 3-phosphate [cytosol] + Glycerol [cytosol] + H+ [cytosol]. Glycerophosphodiester phosphodiesterase (Glycerophosphoglycerol), encoded by k141_1042_47 or k141_654_8.
- H2O + NAD+ <-> AMP + NMN + 2 H+ in the cytosol. NAD diphosphatase, peroxisomal, encoded by k141_0_3.

Genes: k141_575_27, k141_815_72, k141_575_28, k141_655_51, k141_1042_47, k141_654_8, k141_0_3